Degradation of aromatic compounds - Pseudomonas sessilinigenes
KEGG pathway psep01220
Organism: Pseudomonas sessilinigenes (Prokaryotes > Bacteria > other Gammaproteobacteria > Pseudomonas)
Derived from the reference map by orthology, which does not show that the pathway is active here.
Class: Pathway map

Benzoate degradation, benzoate => catechol / methylbenzoate => methylcatechol (module M00551, complete in this genome)
1) Benzoate => (1R,6S)-1,6-Dihydroxycyclohexa-2,4-diene-1-carboxylate. Benzoate + NADH + H+ + Oxygen <=> (1R,6S)-1,6-Dihydroxycyclohexa-2,4-diene-1-carboxylate + NAD+ (R05621, EC 1.14.12.10). Catalysed by benzoate/toluate 1,2-dioxygenase subunit alpha: C4K39_5812; benzoate/toluate 1,2-dioxygenase subunit beta: C4K39_5811; benzoate/toluate 1,2-dioxygenase reductase component: C4K39_5810.
2) (1R,6S)-1,6-Dihydroxycyclohexa-2,4-diene-1-carboxylate => Catechol. (1R,6S)-1,6-Dihydroxycyclohexa-2,4-diene-1-carboxylate + NAD+ <=> Catechol + NADH + CO2 + H+ (R00813, EC 1.3.1.25). Catalysed by dihydroxycyclohexadiene carboxylate dehydrogenase: C4K39_5809.
3) New starting compound: Toluate => cis-1,2-Dihydroxy-4-methylcyclohexa-3,5-diene-1-carboxylate. Toluate + Oxygen + NADH + H+ <=> cis-1,2-Dihydroxy-4-methylcyclohexa-3,5-diene-1-carboxylate + NAD+ (R05290, EC 1.14.12.-). Catalysed by benzoate/toluate 1,2-dioxygenase subunit alpha: C4K39_5812; benzoate/toluate 1,2-dioxygenase subunit beta: C4K39_5811; benzoate/toluate 1,2-dioxygenase reductase component: C4K39_5810.
4) cis-1,2-Dihydroxy-4-methylcyclohexa-3,5-diene-1-carboxylate => 4-Methylcatechol. cis-1,2-Dihydroxy-4-methylcyclohexa-3,5-diene-1-carboxylate + NAD+ <=> 4-Methylcatechol + CO2 + NADH + H+ (R05292, EC 1.3.1.67). Catalysed by dihydroxycyclohexadiene carboxylate dehydrogenase: C4K39_5809.
5) New starting compound: o-Toluate => 1,2-Dihydroxy-6-methylcyclohexa-3,5-dienecarboxylate. o-Toluate + Oxygen + NADH + H+ <=> 1,2-Dihydroxy-6-methylcyclohexa-3,5-dienecarboxylate + NAD+ (R05428, EC 1.14.12.-). Catalysed by benzoate/toluate 1,2-dioxygenase subunit alpha: C4K39_5812; benzoate/toluate 1,2-dioxygenase subunit beta: C4K39_5811; benzoate/toluate 1,2-dioxygenase reductase component: C4K39_5810.
6) 1,2-Dihydroxy-6-methylcyclohexa-3,5-dienecarboxylate => 2,3-Dihydroxytoluene. 1,2-Dihydroxy-6-methylcyclohexa-3,5-dienecarboxylate + NAD+ <=> 2,3-Dihydroxytoluene + NADH + CO2 + H+ (R05314, EC 1.3.1.68). Catalysed by dihydroxycyclohexadiene carboxylate dehydrogenase: C4K39_5809.
7) New starting compound: m-Methylbenzoate => 1,6-Dihydroxy-5-methylcyclohexa-2,4-dienecarboxylate. m-Methylbenzoate + NADH + Oxygen + H+ <=> 1,6-Dihydroxy-5-methylcyclohexa-2,4-dienecarboxylate + NAD+ (R05665, EC 1.14.12.-). Catalysed by benzoate/toluate 1,2-dioxygenase subunit alpha: C4K39_5812; benzoate/toluate 1,2-dioxygenase subunit beta: C4K39_5811; benzoate/toluate 1,2-dioxygenase reductase component: C4K39_5810.
8) 1,6-Dihydroxy-5-methylcyclohexa-2,4-dienecarboxylate => 2,3-Dihydroxytoluene. 1,6-Dihydroxy-5-methylcyclohexa-2,4-dienecarboxylate + NAD+ <=> 2,3-Dihydroxytoluene + CO2 + NADH + H+ (R05309, EC 1.3.1.-). Catalysed by dihydroxycyclohexadiene carboxylate dehydrogenase: C4K39_5809.

Homoprotocatechuate degradation, homoprotocatechuate => 2-oxohept-3-enedioate (module M00533, complete in this genome)
1) 3,4-Dihydroxyphenylacetate => 2-Hydroxy-5-carboxymethylmuconate semialdehyde. 3,4-Dihydroxyphenylacetate + Oxygen <=> 2-Hydroxy-5-carboxymethylmuconate semialdehyde (R03303, EC 1.13.11.15). Catalysed by 3,4-dihydroxyphenylacetate 2,3-dioxygenase: C4K39_5342.
2) 2-Hydroxy-5-carboxymethylmuconate semialdehyde => 5-Carboxymethyl-2-hydroxymuconate. 2-Hydroxy-5-carboxymethylmuconate semialdehyde + NAD+ + H2O <=> 5-Carboxymethyl-2-hydroxymuconate + NADH + H+ (R04418, EC 1.2.1.60). Catalysed by 5-carboxymethyl-2-hydroxymuconic-semialdehyde dehydrogenase: C4K39_5341.
3) 5-Carboxymethyl-2-hydroxymuconate <=> 5-Carboxy-2-oxohept-3-enedioate (R04379, EC 5.3.3.10). Catalysed by 5-carboxymethyl-2-hydroxymuconate isomerase: C4K39_1565, C4K39_5344.
4) 5-Carboxy-2-oxohept-3-enedioate => 2-Hydroxyhepta-2,4-dienedioate. 5-Carboxy-2-oxohept-3-enedioate <=> 2-Hydroxyhepta-2,4-dienedioate + CO2 (R04380, EC 4.1.1.68). Catalysed by 5-oxopent-3-ene-1,2,5-tricarboxylate decarboxylase / 2-hydroxyhepta-2,4-diene-1,7-dioate isomerase: C4K39_5339, C4K39_5340.
5) 2-Hydroxyhepta-2,4-dienedioate => 2-Oxohept-3-enedioate. 2-Oxohept-3-enedioate <=> 2-Hydroxyhepta-2,4-dienedioate (R04134, EC 5.3.3.-). Catalysed by 5-oxopent-3-ene-1,2,5-tricarboxylate decarboxylase / 2-hydroxyhepta-2,4-diene-1,7-dioate isomerase: C4K39_5339, C4K39_5340.

Catechol ortho-cleavage, catechol => 3-oxoadipate (module M00568, complete in this genome)
1) Catechol => cis,cis-Muconate. Catechol + Oxygen <=> cis,cis-Muconate (R00817, EC 1.13.11.1). Catalysed by catechol 1,2-dioxygenase: C4K39_5814.
2) cis,cis-Muconate <=> (S)-5-Oxo-2,5-dihydrofuran-2-acetate (R06989, EC 5.5.1.1). Catalysed by muconate cycloisomerase: C4K39_5816.
3) (S)-5-Oxo-2,5-dihydrofuran-2-acetate <=> 2-Oxo-2,3-dihydrofuran-5-acetate (R06990, EC 5.3.3.4). Catalysed by muconolactone D-isomerase: C4K39_5815.
4) 2-Oxo-2,3-dihydrofuran-5-acetate => 3-Oxoadipate. 2-Oxo-2,3-dihydrofuran-5-acetate + H2O <=> 3-Oxoadipate (R02991, EC 3.1.1.24). Catalysed by 3-oxoadipate enol-lactonase: C4K39_1382, C4K39_1614.

Trans-cinnamate degradation, trans-cinnamate => acetyl-CoA (module M00545, partly present)
1) trans-Cinnamate => cis-3-(3-Carboxyethenyl)-3,5-cyclohexadiene-1,2-diol. trans-Cinnamate + Oxygen + NADH + H+ <=> cis-3-(3-Carboxyethenyl)-3,5-cyclohexadiene-1,2-diol + NAD+ (R06783, EC 1.14.12.19). Catalysed by 3-phenylpropionate/trans-cinnamate dioxygenase ferredoxin reductase component: C4K39_4999.
2) cis-3-(3-Carboxyethenyl)-3,5-cyclohexadiene-1,2-diol => trans-2,3-Dihydroxycinnamate. Reaction R06785. No gene is listed for this step.
3) From the substrate of step 1: trans-Cinnamate => trans-3-Hydroxycinnamate. Reaction R06781. No gene is listed for this step.
4) trans-3-Hydroxycinnamate => trans-2,3-Dihydroxycinnamate. trans-3-Hydroxycinnamate + Oxygen + NADH + H+ <=> trans-2,3-Dihydroxycinnamate + H2O + NAD+ (R06787, EC 1.14.13.127). Catalysed by 3-(3-hydroxy-phenyl)propionate hydroxylase: C4K39_2725, C4K39_5450.
5) trans-2,3-Dihydroxycinnamate => 2-Hydroxy-6-ketononatrienedioate. Reaction R06788. No gene is listed for this step.
6) 2-Hydroxy-6-ketononatrienedioate => 2-Hydroxy-2,4-pentadienoate. Reaction R06789. No gene is listed for this step.
7) 2-Hydroxy-2,4-pentadienoate => 4-Hydroxy-2-oxopentanoate. 2-Hydroxy-2,4-pentadienoate + H2O <=> 4-Hydroxy-2-oxopentanoate (R02601, EC 4.2.1.80). Catalysed by 2-keto-4-pentenoate hydratase: C4K39_5451, C4K39_5741.
8) 4-Hydroxy-2-oxopentanoate => Acetaldehyde. Acetaldehyde + Pyruvate <=> 4-Hydroxy-2-oxopentanoate (R00750, EC 4.1.3.39). Catalysed by 4-hydroxy 2-oxovalerate aldolase: C4K39_5453, C4K39_5743.
9) Acetaldehyde => Acetyl-CoA. Acetaldehyde + CoA + NAD+ <=> Acetyl-CoA + NADH + H+ (R00228, EC 1.2.1.10). Catalysed by acetaldehyde dehydrogenase: C4K39_5452, C4K39_5742.

Further reactions
  2-Hydroxymuconate semialdehyde => 2-Hydroxymuconate. 2-Hydroxymuconate semialdehyde + NAD+ + H2O <=> 2-Hydroxymuconate + NADH + H+ (R02762, EC 1.2.1.85). Catalysed by aminomuconate-semialdehyde/2-hydroxymuconate-6-semialdehyde dehydrogenase: C4K39_5740.
  gamma-Oxalocrotonate => 2-Hydroxy-2,4-pentadienoate. gamma-Oxalocrotonate <=> 2-Hydroxy-2,4-pentadienoate + CO2 (R02602, EC 4.1.1.77). Catalysed by 2-oxo-3-hexenedioate decarboxylase: C4K39_5744.
  2-Hydroxy-5-methyl-cis,cis-muconic semialdehyde => 2-Hydroxy-5-methyl-cis,cis-muconate. 2-Hydroxy-5-methyl-cis,cis-muconic semialdehyde + NAD+ + H2O <=> 2-Hydroxy-5-methyl-cis,cis-muconate + NADH + H+ (R05353, EC 1.2.1.85). Catalysed by aminomuconate-semialdehyde/2-hydroxymuconate-6-semialdehyde dehydrogenase: C4K39_5740.
  2-Oxo-5-methyl-cis-muconate => 2-Hydroxy-cis-hex-2,4-dienoate. 2-Oxo-5-methyl-cis-muconate <=> 2-Hydroxy-cis-hex-2,4-dienoate + CO2 (R05374, EC 4.1.1.77). Catalysed by 2-oxo-3-hexenedioate decarboxylase: C4K39_5744.
  4-Methylbenzyl alcohol => p-Tolualdehyde. 4-Methylbenzyl alcohol + NAD+ <=> p-Tolualdehyde + NADH + H+ (R05282, EC 1.1.1.90). Catalysed by aryl-alcohol dehydrogenase: C4K39_5001.
  2-Methylbenzyl alcohol => 2-Methylbenzaldehyde. 2-Methylbenzyl alcohol + NAD+ <=> 2-Methylbenzaldehyde + NADH + H+ (R05348, EC 1.1.1.90). Catalysed by aryl-alcohol dehydrogenase: C4K39_5001.
  3-Methylbenzyl alcohol => 3-Methylbenzaldehyde. 3-Methylbenzyl alcohol + NAD+ <=> 3-Methylbenzaldehyde + NADH + H+ (R05347, EC 1.1.1.90). Catalysed by aryl-alcohol dehydrogenase: C4K39_5001.
  Benzyl alcohol => Benzaldehyde. Benzyl alcohol + NAD+ <=> Benzaldehyde + NADH + H+ (R01763, EC 1.1.1.90). Catalysed by aryl-alcohol dehydrogenase: C4K39_5001.
  4-Methylcatechol => 3-Methyl-cis,cis-hexadienedioate. 4-Methylcatechol + Oxygen <=> 3-Methyl-cis,cis-hexadienedioate (R05299, EC 1.13.11.1). Catalysed by catechol 1,2-dioxygenase: C4K39_5814.
  3-Methyl-cis,cis-hexadienedioate <=> 3-Methylmuconolactone (R09229, EC 5.5.1.1). Catalysed by muconate cycloisomerase: C4K39_5816.
  Toluate => cis-1,2-Dihydroxy-4-methylcyclohexa-3,5-diene-1-carboxylate. Toluate + Oxygen + NADPH + H+ <=> cis-1,2-Dihydroxy-4-methylcyclohexa-3,5-diene-1-carboxylate + NADP+ (R05291, EC 1.14.12.-). Catalysed by benzoate/toluate 1,2-dioxygenase subunit alpha: C4K39_5812; benzoate/toluate 1,2-dioxygenase subunit beta: C4K39_5811; benzoate/toluate 1,2-dioxygenase reductase component: C4K39_5810.
  cis-1,2-Dihydroxy-4-methylcyclohexa-3,5-diene-1-carboxylate => 4-Methylcatechol. cis-1,2-Dihydroxy-4-methylcyclohexa-3,5-diene-1-carboxylate + NADP+ <=> 4-Methylcatechol + CO2 + NADPH + H+ (R05293, EC 1.3.1.67). Catalysed by dihydroxycyclohexadiene carboxylate dehydrogenase: C4K39_5809.
  3,4-Dihydroxybenzoate => 3-Carboxy-cis,cis-muconate. 3,4-Dihydroxybenzoate + Oxygen <=> 3-Carboxy-cis,cis-muconate (R01631, EC 1.13.11.3). Catalysed by protocatechuate 3,4-dioxygenase, alpha subunit: C4K39_4267; protocatechuate 3,4-dioxygenase, beta subunit: C4K39_4266.
  3-Carboxy-cis,cis-muconate => 2-Carboxy-2,5-dihydro-5-oxofuran-2-acetate. 2-Carboxy-2,5-dihydro-5-oxofuran-2-acetate <=> 3-Carboxy-cis,cis-muconate (R03307, EC 5.5.1.2). Catalysed by 3-carboxy-cis,cis-muconate cycloisomerase: C4K39_1381.
  2-Carboxy-2,5-dihydro-5-oxofuran-2-acetate => 2-Oxo-2,3-dihydrofuran-5-acetate. 2-Carboxy-2,5-dihydro-5-oxofuran-2-acetate <=> 2-Oxo-2,3-dihydrofuran-5-acetate + CO2 (R03470, EC 4.1.1.44). Catalysed by 4-carboxymuconolactone decarboxylase: C4K39_0902, C4K39_1383.
  4-Hydroxybenzoate => 3,4-Dihydroxybenzoate. 4-Hydroxybenzoate + Oxygen + NADPH + H+ <=> 3,4-Dihydroxybenzoate + NADP+ + H2O (R01298, EC 1.14.13.2). Catalysed by p-hydroxybenzoate 3-monooxygenase: C4K39_4471.
  Benzoate => (1R,6S)-1,6-Dihydroxycyclohexa-2,4-diene-1-carboxylate. Benzoate + NADPH + H+ + Oxygen <=> (1R,6S)-1,6-Dihydroxycyclohexa-2,4-diene-1-carboxylate + NADP+ (R05622, EC 1.14.12.10). Catalysed by benzoate/toluate 1,2-dioxygenase subunit alpha: C4K39_5812; benzoate/toluate 1,2-dioxygenase subunit beta: C4K39_5811; benzoate/toluate 1,2-dioxygenase reductase component: C4K39_5810.
  Phenol => 4-Hydroxybenzoate. 4-Hydroxybenzoate <=> Phenol + CO2 (R01238, EC 4.1.1.61). Catalysed by flavin prenyltransferase: C4K39_4183.
  4-Hydroxyphenylacetate => 3,4-Dihydroxyphenylacetate. 4-Hydroxyphenylacetate + Oxygen + NADH + H+ <=> 3,4-Dihydroxyphenylacetate + NAD+ + H2O (R02698, EC 1.14.14.9). Catalysed by 4-hydroxyphenylacetate 3-monooxygenase: C4K39_5324; flavin reductase (NADH): C4K39_5325.
  3-Hydroxy-5,9,17-trioxo-4,5:9,10-disecoandrosta-1(10),2-dien-4-oate => 3-[(3aS,4S,7aS)-7a-Methyl-1,5-dioxo-octahydro-1H-inden-4-yl]propanoate. 3-Hydroxy-5,9,17-trioxo-4,5:9,10-disecoandrosta-1(10),2-dien-4-oate + H2O <=> 3-[(3aS,4S,7aS)-7a-Methyl-1,5-dioxo-octahydro-1H-inden-4-yl]propanoate + (2Z,4Z)-2-Hydroxyhexa-2,4-dienoate (R09883, EC 3.7.1.17). Catalysed by 4,5:9,10-diseco-3-hydroxy-5,9,17-trioxoandrosta-1(10),2-diene-4-oate hydrolase: C4K39_5448.
  2-Chloromaleylacetate => 2-Maleylacetate. 2-Chloromaleylacetate + NADH <=> 2-Maleylacetate + NAD+ + Cl- (R05355, EC 1.3.1.32). Catalysed by maleylacetate reductase: C4K39_2724.
  3-(3-Hydroxyphenyl)propanoic acid => 3-(2,3-Dihydroxyphenyl)propanoate. 3-(3-Hydroxyphenyl)propanoic acid + Oxygen + NADH + H+ <=> 3-(2,3-Dihydroxyphenyl)propanoate + H2O + NAD+ (R06786, EC 1.14.13.127). Catalysed by 3-(3-hydroxy-phenyl)propionate hydroxylase: C4K39_2725, C4K39_5450.
  Phenylpropanoate => cis-3-(Carboxy-ethyl)-3,5-cyclo-hexadiene-1,2-diol. Phenylpropanoate + Oxygen + NADH + H+ <=> cis-3-(Carboxy-ethyl)-3,5-cyclo-hexadiene-1,2-diol + NAD+ (R06782, EC 1.14.12.19). Catalysed by 3-phenylpropionate/trans-cinnamate dioxygenase ferredoxin reductase component: C4K39_4999.
  1-Hydroxymethylnaphthalene => 1-Naphthaldehyde. 1-Hydroxymethylnaphthalene + NAD+ <=> 1-Naphthaldehyde + NADH + H+ (R06917, EC 1.1.1.1). Catalysed by S-(hydroxymethyl)glutathione dehydrogenase / alcohol dehydrogenase: C4K39_1205, C4K39_2435; alcohol dehydrogenase, propanol-preferring: C4K39_0333; alcohol dehydrogenase: C4K39_1442.
  (2-Naphthyl)methanol => 2-Naphthaldehyde. (2-Naphthyl)methanol + NAD+ <=> 2-Naphthaldehyde + NADH + H+ (R06927, EC 1.1.1.1). Catalysed by S-(hydroxymethyl)glutathione dehydrogenase / alcohol dehydrogenase: C4K39_1205, C4K39_2435; alcohol dehydrogenase, propanol-preferring: C4K39_0333; alcohol dehydrogenase: C4K39_1442.
  2-Bromomaleylacetate => 2-Maleylacetate. 2-Bromomaleylacetate + NADH + H+ <=> 2-Maleylacetate + NAD+ + Bromide (R07781, EC 1.3.1.32). Catalysed by maleylacetate reductase: C4K39_2724.
  2-Fluorobenzoate => 6-Fluorocyclohexadiene-cis,cis-1,2-diol-1-carboxylate. 2-Fluorobenzoate + NADH + H+ + Oxygen <=> 6-Fluorocyclohexadiene-cis,cis-1,2-diol-1-carboxylate + NAD+ (R08101, EC 1.14.12.10). Catalysed by benzoate/toluate 1,2-dioxygenase subunit alpha: C4K39_5812; benzoate/toluate 1,2-dioxygenase subunit beta: C4K39_5811; benzoate/toluate 1,2-dioxygenase reductase component: C4K39_5810.
  3-Fluorobenzoate => 5-Fluorocyclohexadiene-cis,cis-1,2-diol-1-carboxylate. 3-Fluorobenzoate + NADH + H+ + Oxygen <=> 5-Fluorocyclohexadiene-cis,cis-1,2-diol-1-carboxylate + NAD+ (R08109, EC 1.14.12.10). Catalysed by benzoate/toluate 1,2-dioxygenase subunit alpha: C4K39_5812; benzoate/toluate 1,2-dioxygenase subunit beta: C4K39_5811; benzoate/toluate 1,2-dioxygenase reductase component: C4K39_5810.
  5-Fluorocyclohexadiene-cis,cis-1,2-diol-1-carboxylate => 4-Fluorocatechol. 5-Fluorocyclohexadiene-cis,cis-1,2-diol-1-carboxylate + NAD+ <=> 4-Fluorocatechol + NADH + CO2 + H+ (R08112, EC 1.3.1.25). Catalysed by dihydroxycyclohexadiene carboxylate dehydrogenase: C4K39_5809.
  4-Fluorobenzoate => 4-Fluorocyclohexadiene-cis,cis-1,2-diol-1-carboxylate. 4-Fluorobenzoate + NADH + H+ + Oxygen <=> 4-Fluorocyclohexadiene-cis,cis-1,2-diol-1-carboxylate + NAD+ (R08110, EC 1.14.12.10). Catalysed by benzoate/toluate 1,2-dioxygenase subunit alpha: C4K39_5812; benzoate/toluate 1,2-dioxygenase subunit beta: C4K39_5811; benzoate/toluate 1,2-dioxygenase reductase component: C4K39_5810.
  4-Fluorocyclohexadiene-cis,cis-1,2-diol-1-carboxylate => 4-Fluorocatechol. 4-Fluorocyclohexadiene-cis,cis-1,2-diol-1-carboxylate + NAD+ <=> 4-Fluorocatechol + NADH + CO2 + H+ (R08113, EC 1.3.1.25). Catalysed by dihydroxycyclohexadiene carboxylate dehydrogenase: C4K39_5809.

Modules complete in this genome
  Homoprotocatechuate degradation, homoprotocatechuate => 2-oxohept-3-enedioate (M00533)
  Benzoate degradation, benzoate => catechol / methylbenzoate => methylcatechol (M00551)
  Catechol ortho-cleavage, catechol => 3-oxoadipate (M00568)
